Vitamin B6 metabolism in Saccharomyces cerevisiae S288C
Subsystem of ec3HP (hongzhonglu/Unified_Yeast_GEMs_Database), a genome-scale metabolic model of Saccharomyces cerevisiae S288C. It holds 9 reactions and 4 genes.
The model file names no subsystems; reactions are grouped by the subsystem or pathway that their identifiers have in BiGG, VMH, KEGG or MetaCyc, so a group may be only a fragment of its pathway.

1. 4-hydroxy-L-threonine synthase (No1) (r_0069No1)
   4-(phosphonooxy)-L-threonine + H2O + 7.93651e-05 prot_P16120 => 4-hydroxy-L-threonine + phosphate  (cytoplasm)
   Genes: THR4 [YCR053W]

2. phosphoserine transaminase (No1) (r_0918No1)
   3-phospho-hydroxypyruvate + L-glutamate + 0.000111557 prot_P33330 => 2-oxoglutarate + 3-phospho-serine  (cytoplasm)
   Genes: SER1 [YOR184W]

3. pyridoxamine 5'-phosphate oxidase (No1) (r_0954No1)
   H2O + oxygen + pyridoxamine 5'-phosphate + 0.00269687 prot_P38075 => ammonium + hydrogen peroxide + pyridoxal 5'-phosphate  (cytoplasm)
   Genes: PDX3 [YBR035C]

4. pyridoxine 5'-phosphate oxidase (reversible) (No1) (r_0955_REVNo1)
   hydrogen peroxide + pyridoxal 5'-phosphate + 8.41751e-06 prot_P38075 => oxygen + pyridoxine 5'-phosphate  (cytoplasm)
   Genes: PDX3 [YBR035C]

5. pyridoxine 5'-phosphate oxidase (No1) (r_0955No1)
   oxygen + pyridoxine 5'-phosphate + 0.000396825 prot_P38075 => hydrogen peroxide + pyridoxal 5'-phosphate  (cytoplasm)
   Genes: PDX3 [YBR035C]

6. pyridoxine oxidase (No1) (r_0956No1)
   oxygen + pyridoxine + 0.000396825 prot_P38075 => hydrogen peroxide + pyridoxal  (cytoplasm)
   Genes: PDX3 [YBR035C]

7. pyridoxal oxidase (No1) (r_0953No1)
   ammonium + 2 H2O + 0.5 oxygen + pyridoxal + 0.000396825 prot_P38075 => 2 hydrogen peroxide + pyridoxamine  (cytoplasm)
   Genes: PDX3 [YBR035C]

8. threonine synthase (No1) (r_1041No1)
   H2O + O-phospho-L-homoserine + 6.80828e-08 prot_P16120 => L-threonine + phosphate  (cytoplasm)
   Genes: THR4 [YCR053W]

9. pyridoxine kinase (No1) (r_2029No1)
   ATP + pyridoxine + 2.27687e-06 prot_P39988 => ADP + H+ + pyridoxine 5'-phosphate  (cytoplasm)
   Genes: BUD16 [YEL029C]

Genes: THR4, SER1, PDX3, BUD16